One subsystem of bin_141 (David-Lee86/min-com-choc), a genome-scale metabolic model of an organism or community that the file does not name: 6 reactions and 5 genes.

- S-adenosyl-L-methionine + GTP + a reduced two electron carrier → (8S)-3',8-cyclo-7,8-dihydroguanosine 5'-triphosphate + L-methionine + 5'-deoxyadenosine + an oxidized electron carrier + H+ in the cytosol. GTP 8,9-lyase (cyclic pyranopterin monophosphate-forming), encoded by bin_141_contig5_630002_631018_+.
- (8S)-3',8-cyclo-7,8-dihydroguanosine 5'-triphosphate → cyclic pyranopterin phosphate + diphosphate in the cytosol. RXN-17809, encoded by bin_141_contig5_722498_722974_-.
- cyclic pyranopterin phosphate + 2 a thiocarboxylated + H2O → molybdopterin + 2 a small subunit of molybdopterin synthase + 4 H+ in the cytosol. MPT synthase, no gene assigned.
- a small subunit of molybdopterin synthase + ATP + H+ → a carboxy-adenylated + diphosphate in the cytosol. ATP:molybdopterin-synthase adenylyltransferase, encoded by (bin_141_contig5_126084_126482_+) or (bin_141_contig5_125669_126052_+).
- a carboxy-adenylated + a [molybdopterin synthase sulfurtransferase]-S-sulfanyl-L-cysteine + a reduced two electron carrier → a thiocarboxylated + a [molybdopterin synthase sulfurtransferase]-L-cysteine + AMP + an oxidized electron carrier + H+ in the cytosol. Cnx5 (gene name), no gene assigned.
- L-cysteine + a [molybdopterin synthase sulfurtransferase]-L-cysteine → L-alanine + a [molybdopterin synthase sulfurtransferase]-S-sulfanyl-L-cysteine in the cytosol. IscS, encoded by bin_141_contig3_55807_57054_-.

Genes: bin_141_contig3_55807_57054_-, bin_141_contig5_722498_722974_-, bin_141_contig5_126084_126482_+, bin_141_contig5_125669_126052_+, bin_141_contig5_630002_631018_+

Subsystem: molybdopterin biosynthesis